Transport, extracellular in Clostridium culturomicsense CL 6 (part 1 of 2)
Subsystem of AGORA2 Clostridium culturomicsense CL 6, a genome-scale metabolic model of Clostridium culturomicsense CL 6, version 2.01. It holds 123 reactions and 135 genes.

1. 1,2 diacylglycerol transport (extracellular to cytoplasm, n-C18:0)
   1,2-Diacyl-sn-glycerol (dioctadecanoyl, n-C18:0) [extracellular space] => 1,2-Diacyl-sn-glycerol (dioctadecanoyl, n-C18:0) [cytosol]

2. Acetoacetate Transport via Proton Symport
   Acetoacetate [extracellular space] + H+ [extracellular space] <=> Acetoacetate [cytosol] + H+ [cytosol]
   Genes: Clostridium_culturomicsense_CL_6.RAST.CDS.1105
   MetaNetX MNXR95207

3. Acetaldehyde Reversible Transport
   Acetaldehyde [extracellular space] <=> Acetaldehyde [cytosol]
   MetaNetX MNXR95212

4. acetate transporter
   Acetate [extracellular space] <=> Acetate [cytosol]

5. Adenosylcobalamin transport via ABC system
   Adenosylcobalamin [extracellular space] + ATP [cytosol] + H2O [cytosol] => Adenosylcobalamin [cytosol] + ADP [cytosol] + H+ [cytosol] + phosphate [cytosol]
   Genes: Clostridium_culturomicsense_CL_6.RAST.CDS.993 and Clostridium_culturomicsense_CL_6.RAST.CDS.994 and Clostridium_culturomicsense_CL_6.RAST.CDS.992
   MetaNetX MNXR79875

6. L-alanyl-L-aspartate transport via ABC system
   L-alanyl-L-aspartate [extracellular space] + ATP [cytosol] + H2O [cytosol] => ADP [cytosol] + L-alanyl-L-aspartate [cytosol] + H+ [cytosol] + phosphate [cytosol]
   Genes: (Clostridium_culturomicsense_CL_6.RAST.CDS.2756 or Clostridium_culturomicsense_CL_6.RAST.CDS.3285 or Clostridium_culturomicsense_CL_6.RAST.CDS.3013 or Clostridium_culturomicsense_CL_6.RAST.CDS.2398 or Clostridium_culturomicsense_CL_6.RAST.CDS.1039 or Clostridium_culturomicsense_CL_6.RAST.CDS.1768 or Clostridium_culturomicsense_CL_6.RAST.CDS.2807) or (Clostridium_culturomicsense_CL_6.RAST.CDS.3011 or Clostridium_culturomicsense_CL_6.RAST.CDS.2805 or Clostridium_culturomicsense_CL_6.RAST.CDS.1770 or Clostridium_culturomicsense_CL_6.RAST.CDS.1041 or Clostridium_culturomicsense_CL_6.RAST.CDS.2400) or (Clostridium_culturomicsense_CL_6.RAST.CDS.3012 or Clostridium_culturomicsense_CL_6.RAST.CDS.2806 or Clostridium_culturomicsense_CL_6.RAST.CDS.1769 or Clostridium_culturomicsense_CL_6.RAST.CDS.2399 or Clostridium_culturomicsense_CL_6.RAST.CDS.1040 or Clostridium_culturomicsense_CL_6.RAST.CDS.2758) or Clostridium_culturomicsense_CL_6.RAST.CDS.3281 or (Clostridium_culturomicsense_CL_6.RAST.CDS.2034 or Clostridium_culturomicsense_CL_6.RAST.CDS.1043 or Clostridium_culturomicsense_CL_6.RAST.CDS.2803 or Clostridium_culturomicsense_CL_6.RAST.CDS.3014 or Clostridium_culturomicsense_CL_6.RAST.CDS.1280 or Clostridium_culturomicsense_CL_6.RAST.CDS.2397 or Clostridium_culturomicsense_CL_6.RAST.CDS.1772)
   MetaNetX MNXR66728

7. L-alanyl-L-glutamine transport via ABC system
   L-alanyl-L-glutamine [extracellular space] + ATP [cytosol] + H2O [cytosol] => ADP [cytosol] + L-alanyl-L-glutamine [cytosol] + H+ [cytosol] + phosphate [cytosol]
   Genes: (Clostridium_culturomicsense_CL_6.RAST.CDS.1768 or Clostridium_culturomicsense_CL_6.RAST.CDS.1039 or Clostridium_culturomicsense_CL_6.RAST.CDS.2398 or Clostridium_culturomicsense_CL_6.RAST.CDS.2807 or Clostridium_culturomicsense_CL_6.RAST.CDS.2756 or Clostridium_culturomicsense_CL_6.RAST.CDS.3285 or Clostridium_culturomicsense_CL_6.RAST.CDS.3013) or (Clostridium_culturomicsense_CL_6.RAST.CDS.2805 or Clostridium_culturomicsense_CL_6.RAST.CDS.1770 or Clostridium_culturomicsense_CL_6.RAST.CDS.3011 or Clostridium_culturomicsense_CL_6.RAST.CDS.1041 or Clostridium_culturomicsense_CL_6.RAST.CDS.2400) or (Clostridium_culturomicsense_CL_6.RAST.CDS.2758 or Clostridium_culturomicsense_CL_6.RAST.CDS.1040 or Clostridium_culturomicsense_CL_6.RAST.CDS.2399 or Clostridium_culturomicsense_CL_6.RAST.CDS.3012 or Clostridium_culturomicsense_CL_6.RAST.CDS.1769 or Clostridium_culturomicsense_CL_6.RAST.CDS.2806) or Clostridium_culturomicsense_CL_6.RAST.CDS.3281 or (Clostridium_culturomicsense_CL_6.RAST.CDS.1043 or Clostridium_culturomicsense_CL_6.RAST.CDS.3014 or Clostridium_culturomicsense_CL_6.RAST.CDS.2803 or Clostridium_culturomicsense_CL_6.RAST.CDS.1280 or Clostridium_culturomicsense_CL_6.RAST.CDS.2397 or Clostridium_culturomicsense_CL_6.RAST.CDS.2034 or Clostridium_culturomicsense_CL_6.RAST.CDS.1772)
   MetaNetX MNXR66733

8. L-alanyl-L-glutamate transport via ABC system
   L-alanyl-L-glutamate [extracellular space] + ATP [cytosol] + H2O [cytosol] => ADP [cytosol] + L-alanyl-L-glutamate [cytosol] + H+ [cytosol] + phosphate [cytosol]
   Genes: (Clostridium_culturomicsense_CL_6.RAST.CDS.1039 or Clostridium_culturomicsense_CL_6.RAST.CDS.2398 or Clostridium_culturomicsense_CL_6.RAST.CDS.1768 or Clostridium_culturomicsense_CL_6.RAST.CDS.2807 or Clostridium_culturomicsense_CL_6.RAST.CDS.3285 or Clostridium_culturomicsense_CL_6.RAST.CDS.2756 or Clostridium_culturomicsense_CL_6.RAST.CDS.3013) or (Clostridium_culturomicsense_CL_6.RAST.CDS.3011 or Clostridium_culturomicsense_CL_6.RAST.CDS.1770 or Clostridium_culturomicsense_CL_6.RAST.CDS.2805 or Clostridium_culturomicsense_CL_6.RAST.CDS.1041 or Clostridium_culturomicsense_CL_6.RAST.CDS.2400) or (Clostridium_culturomicsense_CL_6.RAST.CDS.3012 or Clostridium_culturomicsense_CL_6.RAST.CDS.2806 or Clostridium_culturomicsense_CL_6.RAST.CDS.1769 or Clostridium_culturomicsense_CL_6.RAST.CDS.2399 or Clostridium_culturomicsense_CL_6.RAST.CDS.2758 or Clostridium_culturomicsense_CL_6.RAST.CDS.1040) or Clostridium_culturomicsense_CL_6.RAST.CDS.3281 or (Clostridium_culturomicsense_CL_6.RAST.CDS.1772 or Clostridium_culturomicsense_CL_6.RAST.CDS.2034 or Clostridium_culturomicsense_CL_6.RAST.CDS.1280 or Clostridium_culturomicsense_CL_6.RAST.CDS.3014 or Clostridium_culturomicsense_CL_6.RAST.CDS.2803 or Clostridium_culturomicsense_CL_6.RAST.CDS.2397 or Clostridium_culturomicsense_CL_6.RAST.CDS.1043)
   MetaNetX MNXR27782

9. L-alanylglycine transport via ABC system
   L-alanylglycine [extracellular space] + ATP [cytosol] + H2O [cytosol] => ADP [cytosol] + L-alanylglycine [cytosol] + H+ [cytosol] + phosphate [cytosol]
   Genes: (Clostridium_culturomicsense_CL_6.RAST.CDS.3285 or Clostridium_culturomicsense_CL_6.RAST.CDS.2756 or Clostridium_culturomicsense_CL_6.RAST.CDS.3013 or Clostridium_culturomicsense_CL_6.RAST.CDS.1768 or Clostridium_culturomicsense_CL_6.RAST.CDS.1039 or Clostridium_culturomicsense_CL_6.RAST.CDS.2398 or Clostridium_culturomicsense_CL_6.RAST.CDS.2807) or (Clostridium_culturomicsense_CL_6.RAST.CDS.2400 or Clostridium_culturomicsense_CL_6.RAST.CDS.1041 or Clostridium_culturomicsense_CL_6.RAST.CDS.1770 or Clostridium_culturomicsense_CL_6.RAST.CDS.2805 or Clostridium_culturomicsense_CL_6.RAST.CDS.3011) or (Clostridium_culturomicsense_CL_6.RAST.CDS.3012 or Clostridium_culturomicsense_CL_6.RAST.CDS.1769 or Clostridium_culturomicsense_CL_6.RAST.CDS.2806 or Clostridium_culturomicsense_CL_6.RAST.CDS.2399 or Clostridium_culturomicsense_CL_6.RAST.CDS.1040 or Clostridium_culturomicsense_CL_6.RAST.CDS.2758) or Clostridium_culturomicsense_CL_6.RAST.CDS.3281 or (Clostridium_culturomicsense_CL_6.RAST.CDS.1772 or Clostridium_culturomicsense_CL_6.RAST.CDS.3014 or Clostridium_culturomicsense_CL_6.RAST.CDS.2803 or Clostridium_culturomicsense_CL_6.RAST.CDS.1280 or Clostridium_culturomicsense_CL_6.RAST.CDS.2397 or Clostridium_culturomicsense_CL_6.RAST.CDS.1043 or Clostridium_culturomicsense_CL_6.RAST.CDS.2034)
   MetaNetX MNXR66734

10. L-alanyl-L-histidine transport via ABC system
   L-alanyl-L-histidine [extracellular space] + ATP [cytosol] + H2O [cytosol] => ADP [cytosol] + L-alanyl-L-histidine [cytosol] + H+ [cytosol] + phosphate [cytosol]
   Genes: (Clostridium_culturomicsense_CL_6.RAST.CDS.2756 or Clostridium_culturomicsense_CL_6.RAST.CDS.3285 or Clostridium_culturomicsense_CL_6.RAST.CDS.3013 or Clostridium_culturomicsense_CL_6.RAST.CDS.1768 or Clostridium_culturomicsense_CL_6.RAST.CDS.2398 or Clostridium_culturomicsense_CL_6.RAST.CDS.1039 or Clostridium_culturomicsense_CL_6.RAST.CDS.2807) or (Clostridium_culturomicsense_CL_6.RAST.CDS.2400 or Clostridium_culturomicsense_CL_6.RAST.CDS.3011 or Clostridium_culturomicsense_CL_6.RAST.CDS.2805 or Clostridium_culturomicsense_CL_6.RAST.CDS.1770 or Clostridium_culturomicsense_CL_6.RAST.CDS.1041) or (Clostridium_culturomicsense_CL_6.RAST.CDS.1040 or Clostridium_culturomicsense_CL_6.RAST.CDS.2758 or Clostridium_culturomicsense_CL_6.RAST.CDS.2399 or Clostridium_culturomicsense_CL_6.RAST.CDS.3012 or Clostridium_culturomicsense_CL_6.RAST.CDS.1769 or Clostridium_culturomicsense_CL_6.RAST.CDS.2806) or Clostridium_culturomicsense_CL_6.RAST.CDS.3281 or (Clostridium_culturomicsense_CL_6.RAST.CDS.3014 or Clostridium_culturomicsense_CL_6.RAST.CDS.2803 or Clostridium_culturomicsense_CL_6.RAST.CDS.1280 or Clostridium_culturomicsense_CL_6.RAST.CDS.2397 or Clostridium_culturomicsense_CL_6.RAST.CDS.1043 or Clostridium_culturomicsense_CL_6.RAST.CDS.2034 or Clostridium_culturomicsense_CL_6.RAST.CDS.1772)
   MetaNetX MNXR66735

11. L-alanyl-L-leucine transport via ABC system
   L-alanyl-L-leucine [extracellular space] + ATP [cytosol] + H2O [cytosol] => ADP [cytosol] + L-alanyl-L-leucine [cytosol] + H+ [cytosol] + phosphate [cytosol]
   Genes: (Clostridium_culturomicsense_CL_6.RAST.CDS.2756 or Clostridium_culturomicsense_CL_6.RAST.CDS.3285 or Clostridium_culturomicsense_CL_6.RAST.CDS.3013 or Clostridium_culturomicsense_CL_6.RAST.CDS.2398 or Clostridium_culturomicsense_CL_6.RAST.CDS.1039 or Clostridium_culturomicsense_CL_6.RAST.CDS.1768 or Clostridium_culturomicsense_CL_6.RAST.CDS.2807) or (Clostridium_culturomicsense_CL_6.RAST.CDS.1041 or Clostridium_culturomicsense_CL_6.RAST.CDS.1770 or Clostridium_culturomicsense_CL_6.RAST.CDS.2805 or Clostridium_culturomicsense_CL_6.RAST.CDS.3011 or Clostridium_culturomicsense_CL_6.RAST.CDS.2400) or (Clostridium_culturomicsense_CL_6.RAST.CDS.1040 or Clostridium_culturomicsense_CL_6.RAST.CDS.2758 or Clostridium_culturomicsense_CL_6.RAST.CDS.2399 or Clostridium_culturomicsense_CL_6.RAST.CDS.2806 or Clostridium_culturomicsense_CL_6.RAST.CDS.3012 or Clostridium_culturomicsense_CL_6.RAST.CDS.1769) or Clostridium_culturomicsense_CL_6.RAST.CDS.3281 or (Clostridium_culturomicsense_CL_6.RAST.CDS.1772 or Clostridium_culturomicsense_CL_6.RAST.CDS.1043 or Clostridium_culturomicsense_CL_6.RAST.CDS.3014 or Clostridium_culturomicsense_CL_6.RAST.CDS.1280 or Clostridium_culturomicsense_CL_6.RAST.CDS.2803 or Clostridium_culturomicsense_CL_6.RAST.CDS.2397 or Clostridium_culturomicsense_CL_6.RAST.CDS.2034)
   MetaNetX MNXR66736

12. L-alanyl-L-threonine transport via ABC system
   L-alanyl-L-threonine [extracellular space] + ATP [cytosol] + H2O [cytosol] => ADP [cytosol] + L-alanyl-L-threonine [cytosol] + H+ [cytosol] + phosphate [cytosol]
   Genes: (Clostridium_culturomicsense_CL_6.RAST.CDS.2398 or Clostridium_culturomicsense_CL_6.RAST.CDS.1039 or Clostridium_culturomicsense_CL_6.RAST.CDS.1768 or Clostridium_culturomicsense_CL_6.RAST.CDS.2807 or Clostridium_culturomicsense_CL_6.RAST.CDS.3285 or Clostridium_culturomicsense_CL_6.RAST.CDS.2756 or Clostridium_culturomicsense_CL_6.RAST.CDS.3013) or (Clostridium_culturomicsense_CL_6.RAST.CDS.2805 or Clostridium_culturomicsense_CL_6.RAST.CDS.1770 or Clostridium_culturomicsense_CL_6.RAST.CDS.3011 or Clostridium_culturomicsense_CL_6.RAST.CDS.1041 or Clostridium_culturomicsense_CL_6.RAST.CDS.2400) or (Clostridium_culturomicsense_CL_6.RAST.CDS.1040 or Clostridium_culturomicsense_CL_6.RAST.CDS.2758 or Clostridium_culturomicsense_CL_6.RAST.CDS.3012 or Clostridium_culturomicsense_CL_6.RAST.CDS.1769 or Clostridium_culturomicsense_CL_6.RAST.CDS.2806 or Clostridium_culturomicsense_CL_6.RAST.CDS.2399) or Clostridium_culturomicsense_CL_6.RAST.CDS.3281 or (Clostridium_culturomicsense_CL_6.RAST.CDS.1772 or Clostridium_culturomicsense_CL_6.RAST.CDS.1043 or Clostridium_culturomicsense_CL_6.RAST.CDS.3014 or Clostridium_culturomicsense_CL_6.RAST.CDS.1280 or Clostridium_culturomicsense_CL_6.RAST.CDS.2803 or Clostridium_culturomicsense_CL_6.RAST.CDS.2397 or Clostridium_culturomicsense_CL_6.RAST.CDS.2034)
   MetaNetX MNXR79909

13. L-Alanine Reversible Transport via Proton Symport
   L-alanine [extracellular space] + H+ [extracellular space] <=> L-alanine [cytosol] + H+ [cytosol]
   Genes: Clostridium_culturomicsense_CL_6.RAST.CDS.1032
   MetaNetX MNXR95704

14. Allatoin transport in via proton symport
   Allantoin [extracellular space] + H+ [extracellular space] <=> Allantoin [cytosol] + H+ [cytosol]
   Genes: Clostridium_culturomicsense_CL_6.RAST.CDS.3080
   MetaNetX MNXR81660

15. L-arabinose transport via ABC system, EC 3.6.3.17
   L-arabinose [extracellular space] + ATP [cytosol] + H2O [cytosol] => ADP [cytosol] + L-arabinose [cytosol] + H+ [cytosol] + phosphate [cytosol]
   Genes: Clostridium_culturomicsense_CL_6.RAST.CDS.1488 or Clostridium_culturomicsense_CL_6.RAST.CDS.4052
   MetaNetX MNXR774

16. L arginine transport in via proton symport
   L-arginine [extracellular space] + H+ [extracellular space] => L-arginine [cytosol] + H+ [cytosol]
   MetaNetX MNXR786

17. Y+Lat2 Utilized Transport
   L-arginine [extracellular space] + Ornithine [cytosol] <=> L-arginine [cytosol] + Ornithine [extracellular space]
   Genes: Clostridium_culturomicsense_CL_6.RAST.CDS.896 or Clostridium_culturomicsense_CL_6.RAST.CDS.2335
   MetaNetX MNXR30738

18. Biotin transport via ABC system
   ATP [cytosol] + Biotin [extracellular space] + H2O [cytosol] => ADP [cytosol] + Biotin [cytosol] + H+ [cytosol] + phosphate [cytosol]
   Genes: Clostridium_culturomicsense_CL_6.RAST.CDS.2186
   MetaNetX MNXR27598

19. Butyrate Transport via Proton Symport, Reversible
   Butyrate [extracellular space] + H+ [extracellular space] <=> Butyrate [cytosol] + H+ [cytosol]
   Genes: Clostridium_culturomicsense_CL_6.RAST.CDS.1105
   MetaNetX MNXR96353

20. Lysine/Cadaverine antiporter
   1,5-Diaminopentane [cytosol] + H+ [extracellular space] + L-lysine [extracellular space] <=> 1,5-Diaminopentane [extracellular space] + H+ [cytosol] + L-lysine [cytosol]
   Genes: Clostridium_culturomicsense_CL_6.RAST.CDS.1259
   MetaNetX MNXR1040

21. Calcium transport via proton antiport, irreversible
   calcium(2+) [extracellular space] + H+ [cytosol] => calcium(2+) [cytosol] + H+ [extracellular space]
   MetaNetX MNXR1036

22. Cob(1)alamin transport via ABC system, EC 3.6.3.33
   ATP [cytosol] + Cob(I)alamin [extracellular space] + H2O [cytosol] => ADP [cytosol] + Cob(I)alamin [cytosol] + H+ [cytosol] + phosphate [cytosol]
   Genes: Clostridium_culturomicsense_CL_6.RAST.CDS.992 and Clostridium_culturomicsense_CL_6.RAST.CDS.994 and Clostridium_culturomicsense_CL_6.RAST.CDS.993 and unknown gene
   MetaNetX MNXR81871

23. Cob(II)alamin transport via ABC system
   ATP [cytosol] + Cob(II)alamin [extracellular space] + H2O [cytosol] => ADP [cytosol] + Cob(II)alamin [cytosol] + H+ [cytosol] + phosphate [cytosol]
   Genes: Clostridium_culturomicsense_CL_6.RAST.CDS.993 and Clostridium_culturomicsense_CL_6.RAST.CDS.992 and Clostridium_culturomicsense_CL_6.RAST.CDS.994
   MetaNetX MNXR79901

24. cadmium transport out via ABC system, EC 3.6.3.3, 3.6.3.46
   ATP [cytosol] + Cadmium [cytosol] + H2O [cytosol] => ADP [cytosol] + Cadmium [extracellular space] + H+ [cytosol] + phosphate [cytosol]
   Genes: Clostridium_culturomicsense_CL_6.RAST.CDS.2112
   MetaNetX MNXR19981

25. L-cysteinylglycine transport via ABC system
   ATP [cytosol] + L-cysteinylglycine [extracellular space] + H2O [cytosol] => ADP [cytosol] + L-cysteinylglycine [cytosol] + H+ [cytosol] + phosphate [cytosol]
   Genes: (Clostridium_culturomicsense_CL_6.RAST.CDS.3013 or Clostridium_culturomicsense_CL_6.RAST.CDS.2756 or Clostridium_culturomicsense_CL_6.RAST.CDS.3285 or Clostridium_culturomicsense_CL_6.RAST.CDS.2807 or Clostridium_culturomicsense_CL_6.RAST.CDS.1768 or Clostridium_culturomicsense_CL_6.RAST.CDS.2398 or Clostridium_culturomicsense_CL_6.RAST.CDS.1039) or (Clostridium_culturomicsense_CL_6.RAST.CDS.1041 or Clostridium_culturomicsense_CL_6.RAST.CDS.2805 or Clostridium_culturomicsense_CL_6.RAST.CDS.1770 or Clostridium_culturomicsense_CL_6.RAST.CDS.3011 or Clostridium_culturomicsense_CL_6.RAST.CDS.2400) or (Clostridium_culturomicsense_CL_6.RAST.CDS.2399 or Clostridium_culturomicsense_CL_6.RAST.CDS.2806 or Clostridium_culturomicsense_CL_6.RAST.CDS.3012 or Clostridium_culturomicsense_CL_6.RAST.CDS.1769 or Clostridium_culturomicsense_CL_6.RAST.CDS.2758 or Clostridium_culturomicsense_CL_6.RAST.CDS.1040) or Clostridium_culturomicsense_CL_6.RAST.CDS.3281 or (Clostridium_culturomicsense_CL_6.RAST.CDS.2034 or Clostridium_culturomicsense_CL_6.RAST.CDS.2397 or Clostridium_culturomicsense_CL_6.RAST.CDS.3014 or Clostridium_culturomicsense_CL_6.RAST.CDS.2803 or Clostridium_culturomicsense_CL_6.RAST.CDS.1280 or Clostridium_culturomicsense_CL_6.RAST.CDS.1043 or Clostridium_culturomicsense_CL_6.RAST.CDS.1772)
   MetaNetX MNXR1130

26. choline transport via ABC system
   ATP [cytosol] + Choline [extracellular space] + H2O [cytosol] => ADP [cytosol] + Choline [cytosol] + H+ [cytosol] + phosphate [cytosol]
   Genes: unknown genes and Clostridium_culturomicsense_CL_6.RAST.CDS.373
   MetaNetX MNXR1145

27. Choline ABC transport
   ATP [cytosol] + Choline sulfate [extracellular space] + H2O [cytosol] => ADP [cytosol] + Choline sulfate [cytosol] + H+ [cytosol] + phosphate [cytosol]
   Genes: unknown genes and Clostridium_culturomicsense_CL_6.RAST.CDS.373
   MetaNetX MNXR1157

28. CO2 Transporter via Diffusion
   CO2 [extracellular space] <=> CO2 [cytosol]
   MetaNetX MNXR96810

29. cobalt transport in/out via permease (no H+)
   Co2+ [cytosol] <=> Co2+ [extracellular space]
   Genes: Clostridium_culturomicsense_CL_6.RAST.CDS.1999
   MetaNetX MNXR82021

30. L-carnitine transport via ABC system
   ATP [cytosol] + L-Carnitine [extracellular space] + H2O [cytosol] => ADP [cytosol] + L-Carnitine [cytosol] + H+ [cytosol] + phosphate [cytosol]
   Genes: Clostridium_culturomicsense_CL_6.RAST.CDS.373 and unknown genes
   MetaNetX MNXR93923

31. chromate transport out via proton antiport
   chromate [cytosol] + H+ [extracellular space] <=> chromate [extracellular space] + H+ [cytosol]
   Genes: Clostridium_culturomicsense_CL_6.RAST.CDS.1304 or Clostridium_culturomicsense_CL_6.RAST.CDS.2437 or Clostridium_culturomicsense_CL_6.RAST.CDS.2930 or Clostridium_culturomicsense_CL_6.RAST.CDS.2436 or Clostridium_culturomicsense_CL_6.RAST.CDS.2931 or Clostridium_culturomicsense_CL_6.RAST.CDS.1303
   MetaNetX MNXR79905

32. cytosine transport inout via proton symporter
   cytosine [extracellular space] + H+ [extracellular space] <=> cytosine [cytosol] + H+ [cytosol]
   Genes: Clostridium_culturomicsense_CL_6.RAST.CDS.3080
   MetaNetX MNXR1308

33. D-Alanine Transport via Proton Symport
   D-alanine [extracellular space] + H+ [extracellular space] <=> D-alanine [cytosol] + H+ [cytosol]
   Genes: Clostridium_culturomicsense_CL_6.RAST.CDS.1032
   MetaNetX MNXR97135

34. M-diaminopimelic acid ABC transport
   meso-2,6-Diaminoheptanedioate [extracellular space] + ATP [cytosol] + H2O [cytosol] => meso-2,6-Diaminoheptanedioate [cytosol] + ADP [cytosol] + H+ [cytosol] + phosphate [cytosol]
   MetaNetX MNXR1433

35. 2-dehydro-3-deoxy-D-gluconate transport via proton symport, reversible
   2-Dehydro-3-deoxy-D-gluconate [extracellular space] + H+ [extracellular space] <=> 2-Dehydro-3-deoxy-D-gluconate [cytosol] + H+ [cytosol]
   Genes: Clostridium_culturomicsense_CL_6.RAST.CDS.522
   MetaNetX MNXR1483

36. Dextrin uptake via ABC transporter
   ATP [cytosol] + Dextrin [extracellular space] + H2O [cytosol] => ADP [cytosol] + Dextrin [cytosol] + H+ [cytosol] + phosphate [cytosol]

37. Deoxyribose transport via ABC system
   ATP [cytosol] + 2-deoxy-D-ribose [extracellular space] + H2O [cytosol] => ADP [cytosol] + 2-deoxy-D-ribose [cytosol] + H+ [cytosol] + phosphate [cytosol]
   Genes: unknown gene and (Clostridium_culturomicsense_CL_6.RAST.CDS.2604 or Clostridium_culturomicsense_CL_6.RAST.CDS.228 or Clostridium_culturomicsense_CL_6.RAST.CDS.1654) and unknown genes
   MetaNetX MNXR53371

38. Ethanolamine transport in via proton symport
   Ethanolamine [extracellular space] + H+ [extracellular space] => Ethanolamine [cytosol] + H+ [cytosol]
   Genes: Clostridium_culturomicsense_CL_6.RAST.CDS.1473
   MetaNetX MNXR1925

39. ethanol reversible transport via proton symport
   Ethanol [extracellular space] + H+ [extracellular space] <=> Ethanol [cytosol] + H+ [cytosol]

40. iron (II) transport via ABC system
   ATP [cytosol] + Fe2+ [extracellular space] + H2O [cytosol] => ADP [cytosol] + Fe2+ [cytosol] + H+ [cytosol] + phosphate [cytosol]
   Genes: Clostridium_culturomicsense_CL_6.RAST.CDS.2821 or Clostridium_culturomicsense_CL_6.RAST.CDS.630 or Clostridium_culturomicsense_CL_6.RAST.CDS.3427
   MetaNetX MNXR2211

41. iron (III) transport via ABC system, EC 3.6.3.30
   ATP [cytosol] + Fe3+ [extracellular space] + H2O [cytosol] => ADP [cytosol] + Fe3+ [cytosol] + H+ [cytosol] + phosphate [cytosol]
   MetaNetX MNXR2227

42. Ferrichrome transport via ABC module
   ATP [cytosol] + Ferrichrome [extracellular space] + H2O [cytosol] => ADP [cytosol] + Ferrichrome [cytosol] + H+ [cytosol] + phosphate [cytosol]
   Genes: unknown gene and Clostridium_culturomicsense_CL_6.RAST.CDS.501 and unknown genes
   MetaNetX MNXR2233

43. Folate Transport via Proton Symport
   Folate [extracellular space] + H+ [extracellular space] <=> Folate [cytosol] + H+ [cytosol]
   MetaNetX MNXR99612

44. formate transport in via proton symport
   Formate [extracellular space] + H+ [extracellular space] <=> Formate [cytosol] + H+ [cytosol]
   Genes: Clostridium_culturomicsense_CL_6.RAST.CDS.1735
   MetaNetX MNXR2278

45. fumarate reversible transport via symport
   Fumarate [extracellular space] + H+ [extracellular space] <=> Fumarate [cytosol] + H+ [cytosol]
   Genes: Clostridium_culturomicsense_CL_6.RAST.CDS.537 or Clostridium_culturomicsense_CL_6.RAST.CDS.527 or Clostridium_culturomicsense_CL_6.RAST.CDS.514
   MetaNetX MNXR2345

46. D-galactose transport via ABC system, EC 3.6.3.17
   ATP [cytosol] + D-Galactose [extracellular space] + H2O [cytosol] => ADP [cytosol] + D-Galactose [cytosol] + H+ [cytosol] + phosphate [cytosol]
   Genes: Clostridium_culturomicsense_CL_6.RAST.CDS.1961 and Clostridium_culturomicsense_CL_6.RAST.CDS.1960 and (Clostridium_culturomicsense_CL_6.RAST.CDS.1954 or Clostridium_culturomicsense_CL_6.RAST.CDS.1962)
   MetaNetX MNXR50923

47. D-glucose transport via ABC system, EC 3.6.3.17
   ATP [cytosol] + D-glucose [extracellular space] + H2O [cytosol] => ADP [cytosol] + D-glucose [cytosol] + H+ [cytosol] + phosphate [cytosol]
   Genes: Clostridium_culturomicsense_CL_6.RAST.CDS.1488 or Clostridium_culturomicsense_CL_6.RAST.CDS.4052
   MetaNetX MNXR93922

48. L-glutamate transport via proton symport, reversible
   L-glutamate [extracellular space] + H+ [extracellular space] <=> L-glutamate [cytosol] + H+ [cytosol]
   Genes: Clostridium_culturomicsense_CL_6.RAST.CDS.1284 or Clostridium_culturomicsense_CL_6.RAST.CDS.989 or Clostridium_culturomicsense_CL_6.RAST.CDS.1285
   MetaNetX MNXR31615

49. Glycyl-L-asparagine transport via ABC system
   ATP [cytosol] + Glycyl-L-asparagine [extracellular space] + H2O [cytosol] => ADP [cytosol] + Glycyl-L-asparagine [cytosol] + H+ [cytosol] + phosphate [cytosol]
   Genes: (Clostridium_culturomicsense_CL_6.RAST.CDS.3013 or Clostridium_culturomicsense_CL_6.RAST.CDS.3285 or Clostridium_culturomicsense_CL_6.RAST.CDS.2756 or Clostridium_culturomicsense_CL_6.RAST.CDS.2807 or Clostridium_culturomicsense_CL_6.RAST.CDS.2398 or Clostridium_culturomicsense_CL_6.RAST.CDS.1039 or Clostridium_culturomicsense_CL_6.RAST.CDS.1768) or (Clostridium_culturomicsense_CL_6.RAST.CDS.3011 or Clostridium_culturomicsense_CL_6.RAST.CDS.2805 or Clostridium_culturomicsense_CL_6.RAST.CDS.1770 or Clostridium_culturomicsense_CL_6.RAST.CDS.1041 or Clostridium_culturomicsense_CL_6.RAST.CDS.2400) or (Clostridium_culturomicsense_CL_6.RAST.CDS.2399 or Clostridium_culturomicsense_CL_6.RAST.CDS.2806 or Clostridium_culturomicsense_CL_6.RAST.CDS.3012 or Clostridium_culturomicsense_CL_6.RAST.CDS.1769 or Clostridium_culturomicsense_CL_6.RAST.CDS.1040 or Clostridium_culturomicsense_CL_6.RAST.CDS.2758) or Clostridium_culturomicsense_CL_6.RAST.CDS.3281 or (Clostridium_culturomicsense_CL_6.RAST.CDS.1043 or Clostridium_culturomicsense_CL_6.RAST.CDS.3014 or Clostridium_culturomicsense_CL_6.RAST.CDS.2803 or Clostridium_culturomicsense_CL_6.RAST.CDS.1280 or Clostridium_culturomicsense_CL_6.RAST.CDS.2397 or Clostridium_culturomicsense_CL_6.RAST.CDS.2034 or Clostridium_culturomicsense_CL_6.RAST.CDS.1772)
   MetaNetX MNXR66738

50. Glycyl-L-aspartate transport via ABC system
   ATP [cytosol] + Glycyl-L-aspartate [extracellular space] + H2O [cytosol] => ADP [cytosol] + Glycyl-L-aspartate [cytosol] + H+ [cytosol] + phosphate [cytosol]
   Genes: (Clostridium_culturomicsense_CL_6.RAST.CDS.3013 or Clostridium_culturomicsense_CL_6.RAST.CDS.3285 or Clostridium_culturomicsense_CL_6.RAST.CDS.2756 or Clostridium_culturomicsense_CL_6.RAST.CDS.2807 or Clostridium_culturomicsense_CL_6.RAST.CDS.1039 or Clostridium_culturomicsense_CL_6.RAST.CDS.2398 or Clostridium_culturomicsense_CL_6.RAST.CDS.1768) or (Clostridium_culturomicsense_CL_6.RAST.CDS.2400 or Clostridium_culturomicsense_CL_6.RAST.CDS.2805 or Clostridium_culturomicsense_CL_6.RAST.CDS.1770 or Clostridium_culturomicsense_CL_6.RAST.CDS.3011 or Clostridium_culturomicsense_CL_6.RAST.CDS.1041) or (Clostridium_culturomicsense_CL_6.RAST.CDS.2399 or Clostridium_culturomicsense_CL_6.RAST.CDS.3012 or Clostridium_culturomicsense_CL_6.RAST.CDS.2806 or Clostridium_culturomicsense_CL_6.RAST.CDS.1769 or Clostridium_culturomicsense_CL_6.RAST.CDS.2758 or Clostridium_culturomicsense_CL_6.RAST.CDS.1040) or Clostridium_culturomicsense_CL_6.RAST.CDS.3281 or (Clostridium_culturomicsense_CL_6.RAST.CDS.1772 or Clostridium_culturomicsense_CL_6.RAST.CDS.2034 or Clostridium_culturomicsense_CL_6.RAST.CDS.1043 or Clostridium_culturomicsense_CL_6.RAST.CDS.3014 or Clostridium_culturomicsense_CL_6.RAST.CDS.2803 or Clostridium_culturomicsense_CL_6.RAST.CDS.1280 or Clostridium_culturomicsense_CL_6.RAST.CDS.2397)
   MetaNetX MNXR66732

51. Glycine betaine transport via ABC system
   ATP [cytosol] + glycine betaine [extracellular space] + H2O [cytosol] => ADP [cytosol] + glycine betaine [cytosol] + H+ [cytosol] + phosphate [cytosol]
   Genes: Clostridium_culturomicsense_CL_6.RAST.CDS.372
   MetaNetX MNXR2744

52. sn-Glycerol 3-phosphate transport via ABC system, EC 3.6.3.20
   ATP [cytosol] + Glycerol 3-phosphate [extracellular space] + H2O [cytosol] => ADP [cytosol] + Glycerol 3-phosphate [cytosol] + H+ [cytosol] + phosphate [cytosol]
   Genes: Clostridium_culturomicsense_CL_6.RAST.CDS.2630
   MetaNetX MNXR2750

53. Gly-Cys ABC transporter
   ATP [cytosol] + Gly-Cys [extracellular space] + H2O [cytosol] => ADP [cytosol] + Gly-Cys [cytosol] + H+ [cytosol] + phosphate [cytosol]
   Genes: (Clostridium_culturomicsense_CL_6.RAST.CDS.3013 or Clostridium_culturomicsense_CL_6.RAST.CDS.2756 or Clostridium_culturomicsense_CL_6.RAST.CDS.3285 or Clostridium_culturomicsense_CL_6.RAST.CDS.2807 or Clostridium_culturomicsense_CL_6.RAST.CDS.1768 or Clostridium_culturomicsense_CL_6.RAST.CDS.2398 or Clostridium_culturomicsense_CL_6.RAST.CDS.1039) or (Clostridium_culturomicsense_CL_6.RAST.CDS.2400 or Clostridium_culturomicsense_CL_6.RAST.CDS.1041 or Clostridium_culturomicsense_CL_6.RAST.CDS.1770 or Clostridium_culturomicsense_CL_6.RAST.CDS.2805 or Clostridium_culturomicsense_CL_6.RAST.CDS.3011) or (Clostridium_culturomicsense_CL_6.RAST.CDS.2758 or Clostridium_culturomicsense_CL_6.RAST.CDS.1040 or Clostridium_culturomicsense_CL_6.RAST.CDS.2399 or Clostridium_culturomicsense_CL_6.RAST.CDS.3012 or Clostridium_culturomicsense_CL_6.RAST.CDS.2806 or Clostridium_culturomicsense_CL_6.RAST.CDS.1769) or Clostridium_culturomicsense_CL_6.RAST.CDS.3281 or (Clostridium_culturomicsense_CL_6.RAST.CDS.1772 or Clostridium_culturomicsense_CL_6.RAST.CDS.1043 or Clostridium_culturomicsense_CL_6.RAST.CDS.3014 or Clostridium_culturomicsense_CL_6.RAST.CDS.2803 or Clostridium_culturomicsense_CL_6.RAST.CDS.1280 or Clostridium_culturomicsense_CL_6.RAST.CDS.2397 or Clostridium_culturomicsense_CL_6.RAST.CDS.2034)
   MetaNetX MNXR29608

54. Glycyl-L-glutamine transport via ABC system
   ATP [cytosol] + Glycyl-L-glutamine [extracellular space] + H2O [cytosol] => ADP [cytosol] + Glycyl-L-glutamine [cytosol] + H+ [cytosol] + phosphate [cytosol]
   Genes: (Clostridium_culturomicsense_CL_6.RAST.CDS.2398 or Clostridium_culturomicsense_CL_6.RAST.CDS.1039 or Clostridium_culturomicsense_CL_6.RAST.CDS.1768 or Clostridium_culturomicsense_CL_6.RAST.CDS.2807 or Clostridium_culturomicsense_CL_6.RAST.CDS.3285 or Clostridium_culturomicsense_CL_6.RAST.CDS.2756 or Clostridium_culturomicsense_CL_6.RAST.CDS.3013) or (Clostridium_culturomicsense_CL_6.RAST.CDS.1041 or Clostridium_culturomicsense_CL_6.RAST.CDS.1770 or Clostridium_culturomicsense_CL_6.RAST.CDS.2805 or Clostridium_culturomicsense_CL_6.RAST.CDS.3011 or Clostridium_culturomicsense_CL_6.RAST.CDS.2400) or (Clostridium_culturomicsense_CL_6.RAST.CDS.2758 or Clostridium_culturomicsense_CL_6.RAST.CDS.1040 or Clostridium_culturomicsense_CL_6.RAST.CDS.2806 or Clostridium_culturomicsense_CL_6.RAST.CDS.3012 or Clostridium_culturomicsense_CL_6.RAST.CDS.1769 or Clostridium_culturomicsense_CL_6.RAST.CDS.2399) or Clostridium_culturomicsense_CL_6.RAST.CDS.3281 or (Clostridium_culturomicsense_CL_6.RAST.CDS.1772 or Clostridium_culturomicsense_CL_6.RAST.CDS.2034 or Clostridium_culturomicsense_CL_6.RAST.CDS.1043 or Clostridium_culturomicsense_CL_6.RAST.CDS.3014 or Clostridium_culturomicsense_CL_6.RAST.CDS.2803 or Clostridium_culturomicsense_CL_6.RAST.CDS.1280 or Clostridium_culturomicsense_CL_6.RAST.CDS.2397)
   MetaNetX MNXR66739